Eucalyptus_grandis_SEED_model (dengxiao01/model_contorl): fatty acid elongation -- saturated
Organism: Eucalyptus grandis
6 reactions and 3 genes.
The model file names no subsystems; reactions are grouped by the subsystem or pathway that their identifiers have in BiGG, VMH, KEGG or MetaCyc, so a group may be only a fragment of its pathway.

1. beta hydroxybutyryl acyl carrier protein dehydrase d0 (rxn18935_d0), EC 4.2.1.58
   Beta-3-hydroxybutyryl-ACPs -> H2O + Crotonyl-ACPs  (stroma_0)
   Genes: Eucgr.I02676.1

2. (3R)-3-hydroxyoctanoyl-[acyl-carrier protein] hydro-lyase (oct-2-enoyl-[acyl-carrier protein]-forming) (rxn18936_d0), EC 4.2.1.59
   3-Hydroxy-octanoyl-ACPs <-> H2O + (2E)-Octenoyl-[acp]  (stroma_0)
   Genes: Eucgr.I02676.1

3. 3-oxo-cis-vaccenoyl-[acyl-carrier protein] reductase (rxn25661_d0), EC 1.1.1.100
   NADP + (R)-3-hydroxy-cis-vacc-11-enoyl-[acp] <-> NADPH + H+ + 3-oxo-cis-vaccenoyl-ACPs  (stroma_0)
   Genes: Eucgr.B03460.1 or Eucgr.H04666.1

4. 3-hydroxy-cis-vaccenoyl-[acyl-carrier protein] dehydratase (rxn25662_d0), EC 4.2.1.61
   (R)-3-hydroxy-cis-vacc-11-enoyl-[acp] -> H2O + a ( 2-trans-11-cis)-octadeca-2,11-dienoyl-[acyl-carrier protein]  (stroma_0)
   Genes: Eucgr.I02676.1

5. 3-oxo-stearoyl-[acyl-carrier protein] reductase (rxn25718_d0), EC 1.1.1.100
   NADP + O-(S-3R-hydroxyoctadecanoylpantetheine-4'-phosphoryl)-L-serine residue <-> NADPH + H+ + 3-Oxostearoyl-[acp]  (stroma_0)
   Genes: Eucgr.B03460.1 or Eucgr.H04666.1

6. 3-hydroxystearoyl-[acyl-carrier protein] dehydratase (rxn25719_d0), EC 4.2.1.59
   O-(S-3R-hydroxyoctadecanoylpantetheine-4'-phosphoryl)-L-serine residue <-> H2O + (2E)-Octadecenoyl-[acp]  (stroma_0)
   Genes: Eucgr.I02676.1

Genes: Eucgr.I02676.1, Eucgr.B03460.1, Eucgr.H04666.1